Cardiolipin Biosynthesis CL(10:0/17:0/19:0/a-25:0) (SMP0178441)

Organism: Homo sapiens
Category: Metabolic

Description
Cardiolipin (CL) is an important component of the inner mitochondrial membrane where it constitutes about 20% of the total lipid composition. It is essential for the optimal function of numerous enzymes that are involved in mitochondrial energy metabolism (Wikipedia). Cardiolipin biosynthesis occurs mainly in the mitochondria, but there also exists an alternative synthesis route for CDP-diacylglycerol that takes place in the endoplasmic reticulum. This second route may supplement this pathway. All membrane-localized enzymes are coloured dark green in the image. First, dihydroxyacetone phosphate (or glycerone phosphate) from glycolysis is used by the cytosolic enzyme glycerol-3-phosphate dehydrogenase [NAD(+)] to synthesize sn-glycerol 3-phosphate. Second, the mitochondrial outer membrane enzyme glycerol-3-phosphate acyltransferase esterifies an acyl-group to the sn-1 position of sn-glycerol 3-phosphate to form 1-acyl-sn-glycerol 3-phosphate (lysophosphatidic acid or LPA). Third, the enzyme 1-acyl-sn-glycerol-3-phosphate acyltransferase converts LPA into phosphatidic acid (PA or 1,2-diacyl-sn-glycerol 3-phosphate) by esterifying an acyl-group to the sn-2 position of the glycerol backbone. PA is then transferred to the inner mitochondrial membrane to continue cardiolipin synthesis. Fourth, magnesium-dependent phosphatidate cytidylyltransferase catalyzes the conversion of PA into CDP-diacylglycerol. Fifth, CDP-diacylglycerol--glycerol-3-phosphate 3-phosphatidyltransferase synthesizes phosphatidylglycerophosphate (PGP). Sixth, phosphatidylglycerophosphatase and protein-tyrosine phosphatase dephosphorylates PGP to form phosphatidylglycerol (PG). Last, cardiolipin synthase catalyzes the synthesis of cardiolipin by transferring a phosphatidyl group from a second CDP-diacylglycerol to PG. It requires a divalent metal cation cofactor.

References
PMID 16678169, PMID 21173190, PMID 22409430, PMID 16460752, PMID 24549054, PMID 7772607, PMID 14702039, PMID 17974005